One subsystem of P1_G9 (Mvgnu/glyclact), a genome-scale metabolic model of an organism or community that the file does not name: 13 reactions and 24 genes.
The model file names no subsystems; reactions are grouped by the subsystem or pathway that their identifiers have in BiGG, VMH, KEGG or MetaCyc, so a group may be only a fragment of its pathway.

- 2-Demethylmenaquinol 8 + Fumarate → 2-Demethylmenaquinone 8 + Succinate in the cytosol. Fumarate reductase (EC 1.3.99.1), encoded by (IAELPNJJ_03298 and IAELPNJJ_03299) or (IAELPNJJ_03298 and IAELPNJJ_03299 and IAELPNJJ_03300 and IAELPNJJ_03301). MetaNetX MNXR99639.
- ATP + CoA + Succinate ⇌ ADP + Phosphate + Succinyl-CoA in the cytosol. Succinyl-CoA synthetase (ADP-forming) (EC 6.2.1.5), encoded by IAELPNJJ_00799 or IAELPNJJ_03778 or (IAELPNJJ_00799 and IAELPNJJ_00800). Rhea 17661, 17662; KEGG R00405; MetaNetX MNXR104635.
- Fumarate + H2O ⇌ L-Malate in the cytosol. Fumarase (EC 4.2.1.2), encoded by IAELPNJJ_02416 or IAELPNJJ_02417 or IAELPNJJ_04199. Rhea 12460, 12461; KEGG R01082; MetaNetX MNXR99705.
- L-Malate + NAD+ ⇌ H+ + NADH + Oxaloacetate in the cytosol. Malate dehydrogenase (EC 1.1.1.299, 1.1.1.37), encoded by IAELPNJJ_00683 or IAELPNJJ_02468. Rhea 21432, 21433; KEGG R00342; MetaNetX MNXR101439.
- Acetyl-CoA + H2O + Oxaloacetate → Citrate + CoA + H+ in the cytosol. Citrate synthase (EC 2.3.3.1, 2.3.3.16, 2.3.3.3), encoded by IAELPNJJ_00807. Rhea 16845, 16846; KEGG R00351; MetaNetX MNXR96920.
- Citrate ⇌ Cis-Aconitate + H2O in the cytosol. Aconitase (half-reaction A, Citrate hydro-lyase) (EC 4.2.1.3), encoded by IAELPNJJ_02150 or IAELPNJJ_03401. Rhea 10228, 10229; KEGG R01325; MetaNetX MNXR95386.
- Cis-Aconitate + H2O ⇌ Isocitrate in the cytosol. Aconitase (half-reaction B, Isocitrate hydro-lyase) (EC 4.2.1.3), encoded by IAELPNJJ_02150 or IAELPNJJ_03401. Rhea 22144, 22145; KEGG R01900; MetaNetX MNXR95387.
- Isocitrate + NADP+ ⇌ 2-Oxoglutarate + CO2 + NADPH in the cytosol. Isocitrate dehydrogenase (NADP) (EC 1.1.1.42), encoded by IAELPNJJ_02937. Rhea 19629, 19630; KEGG R00267; MetaNetX MNXR100781.
- 2-Oxoglutarate + CoA + NAD+ → CO2 + NADH + Succinyl-CoA in the cytosol. 2-Oxogluterate dehydrogenase (EC 1.2.1.52, 1.2.4.2, 1.8.1.4, 2.3.1.61), encoded by IAELPNJJ_00801 and IAELPNJJ_00802 and IAELPNJJ_03406. Rhea 27786, 27787; KEGG R08549; MetaNetX MNXR95655.
- Citrate → Acetate + Oxaloacetate in the cytosol. Citrate lyase (EC 4.1.3.6), encoded by IAELPNJJ_00902 or (IAELPNJJ_00899 and IAELPNJJ_00900 and IAELPNJJ_00901) or (IAELPNJJ_00899 and IAELPNJJ_00900 and IAELPNJJ_00901 and IAELPNJJ_00902). Rhea 10760, 10761; KEGG R00362; MetaNetX MNXR96731.
- L-Malate + Ubiquinone-8 → Oxaloacetate + Ubiquinol-8 in the cytosol. Malate dehydrogenase (ubiquinone 8 as acceptor), encoded by IAELPNJJ_01933. Rhea 29083, 29084; MetaNetX MNXR101440.
- L-Malate + Menaquinone 8 → Menaquinol 8 + Oxaloacetate in the cytosol. Malate dehydrogenase (menaquinone 8 as acceptor), encoded by IAELPNJJ_01933. Rhea 29087, 29088; MetaNetX MNXR101441.
- Fumarate + Menaquinol 8 → Menaquinone 8 + Succinate in the cytosol. Fumarate reductase, encoded by (IAELPNJJ_03298 and IAELPNJJ_03299) or (IAELPNJJ_03298 and IAELPNJJ_03299 and IAELPNJJ_03300 and IAELPNJJ_03301). Rhea 29215, 29216; MetaNetX MNXR99637.

Genes: IAELPNJJ_02150, IAELPNJJ_03401, IAELPNJJ_00801, IAELPNJJ_00802, IAELPNJJ_03406, IAELPNJJ_00902, IAELPNJJ_00899, IAELPNJJ_00900, IAELPNJJ_00901, IAELPNJJ_00807, IAELPNJJ_03298, IAELPNJJ_03299, IAELPNJJ_03300, IAELPNJJ_03301, IAELPNJJ_02416, IAELPNJJ_02417, IAELPNJJ_04199, IAELPNJJ_02937, IAELPNJJ_00683, IAELPNJJ_02468, IAELPNJJ_01933, IAELPNJJ_00799, IAELPNJJ_03778, IAELPNJJ_00800

Subsystem: Citric Acid Cycle